A KEGG organism pathway
Organism: Pantoea vagans FDAARGOS_160 (Prokaryotes > Bacteria > Enterobacteria > Pantoea)
Projected from a reference pathway through KEGG orthologs, so not all of it need apply to this organism.

[Reaction sequence 1]
Step 1: D-Fructose 6-phosphate <=> D-Mannose 6-phosphate. D-Mannose 6-phosphate <=> D-Fructose 6-phosphate (R00772, EC 5.3.1.8). Catalysed by mannose-6-phosphate isomerase: AL522_13555.
Step 2: D-Mannose 6-phosphate <=> D-Mannose 1-phosphate (R01818, EC 5.4.2.8). Catalysed by phosphomannomutase: AL522_16745.
Step 3: D-Mannose 1-phosphate => GDP-mannose. GTP + D-Mannose 1-phosphate <=> Diphosphate + GDP-mannose (R00885, EC 2.7.7.13). Catalysed by mannose-1-phosphate guanylyltransferase: AL522_16750.

[Reaction sequence 2]
Step 1: GDP-mannose => GDP-4-dehydro-6-deoxy-D-mannose. GDP-mannose <=> GDP-4-dehydro-6-deoxy-D-mannose + H2O (R00888, EC 4.2.1.47). Catalysed by GDPmannose 4,6-dehydratase: gmd (AL522_16720).
Step 2: GDP-4-dehydro-6-deoxy-D-mannose => GDP-6-deoxy-D-talose. GDP-6-deoxy-D-talose + NAD+ <=> GDP-4-dehydro-6-deoxy-D-mannose + NADH + H+ (R03396, EC 1.1.1.135). Catalysed by GDP-6-deoxy-D-talose 4-dehydrogenase: AL522_16715. Alternatively: GDP-6-deoxy-D-talose + NADP+ <=> GDP-4-dehydro-6-deoxy-D-mannose + NADPH + H+ (R03398, EC 1.1.1.135). Catalysed by GDP-6-deoxy-D-talose 4-dehydrogenase: AL522_16715.

[Further reactions]
  D-Fructose => D-Fructose 6-phosphate. ATP + D-Fructose <=> ADP + D-Fructose 6-phosphate (R00760, EC 2.7.1.4). Catalysed by fructokinase: AL522_03380, AL522_08595.
  D-Fructose 6-phosphate => D-Fructose 1,6-bisphosphate. ATP + D-Fructose 6-phosphate <=> ADP + D-Fructose 1,6-bisphosphate (R00756, EC 2.7.1.11). Catalysed by 6-phosphofructokinase 1: AL522_13715, pfkA (AL522_03945).
  D-Fructose 1,6-bisphosphate => D-Fructose 6-phosphate. D-Fructose 1,6-bisphosphate + H2O <=> D-Fructose 6-phosphate + Orthophosphate (R00762, EC 3.1.3.11). Catalysed by fructose-1,6-bisphosphatase II: glpX (AL522_03905); fructose-1,6-bisphosphatase I: AL522_20970.
  D-Fructose 1,6-bisphosphate <=> D-Glyceraldehyde 3-phosphate. D-Fructose 1,6-bisphosphate <=> Glycerone phosphate + D-Glyceraldehyde 3-phosphate (R01068, EC 4.1.2.13). Catalysed by fructose-bisphosphate aldolase, class II: AL522_13730, AL522_19875.
  D-Glyceraldehyde 3-phosphate <=> Glycerone phosphate (R01015, EC 5.3.1.1). Catalysed by triosephosphate isomerase (TIM): AL522_03930.
  D-Fructose 1-phosphate <=> Glycerone phosphate + D-Glyceraldehyde (R02568, EC 4.1.2.13). Catalysed by fructose-bisphosphate aldolase, class II: AL522_13730, AL522_19875.
  D-Fructose 1-phosphate => D-Fructose 1,6-bisphosphate. ATP + D-Fructose 1-phosphate <=> ADP + D-Fructose 1,6-bisphosphate (R13203, EC 2.7.1.56). Catalysed by 1-phosphofructokinase: AL522_17115.
  D-Fructose => D-Fructose 1-phosphate. Protein N(pi)-phospho-L-histidine + D-Fructose <=> Protein histidine + D-Fructose 1-phosphate (R03232, EC 2.7.1.202). Catalysed by fructose PTS system EIIBC or EIIC component: AL522_17110.
  D-Mannose => D-Mannose 6-phosphate. Protein N(pi)-phospho-L-histidine + D-Mannose <=> Protein histidine + D-Mannose 6-phosphate (R02630, EC 2.7.1.191). Catalysed by mannose PTS system EIIAB component: AL522_15165; mannose PTS system EIIC component: AL522_15170; mannose PTS system EIID component: AL522_15175.
  2-(alpha-D-Mannosyl)-3-phosphoglycerate => 2-O-(alpha-D-Mannosyl)-D-glycerate. 2-(alpha-D-Mannosyl)-3-phosphoglycerate + H2O <=> 2-O-(alpha-D-Mannosyl)-D-glycerate + Orthophosphate (R05790, EC 3.1.3.70). Catalysed by mannosyl-3-phosphoglycerate phosphatase: AL522_15920.
  L-Rhamnose <=> L-Rhamnulose (R02437, EC 5.3.1.14). Catalysed by L-rhamnose isomerase: AL522_14230.
  L-Rhamnulose => L-Rhamnulose 1-phosphate. ATP + L-Rhamnulose <=> ADP + L-Rhamnulose 1-phosphate (R03014, EC 2.7.1.5). Catalysed by rhamnulokinase: AL522_14235.
  L-Rhamnulose 1-phosphate => (S)-Lactaldehyde + Glycerone phosphate. L-Rhamnulose 1-phosphate <=> Glycerone phosphate + (S)-Lactaldehyde (R02263, EC 4.1.2.19). Catalysed by rhamnulose-1-phosphate aldolase: rhaD (AL522_14225).
  alpha-D-Glucose <=> D-Fructose (R00878, EC 5.3.1.5). Catalysed by xylose isomerase: xylA (AL522_04515).
  D-Mannitol 1-phosphate <=> D-Fructose 6-phosphate. D-Mannitol 1-phosphate + NAD+ <=> D-Fructose 6-phosphate + NADH + H+ (R00758, EC 1.1.1.17). Catalysed by mannitol-1-phosphate 5-dehydrogenase: AL522_04825.
  D-Mannitol 1-phosphate <=> Mannitol. D-Mannitol 1-phosphate + H2O <=> Mannitol + Orthophosphate (R02167, EC 3.1.3.22). Catalysed by mannitol-1-/sugar-/sorbitol-6-phosphatase: AL522_17580; mannitol-1-/sugar-/sorbitol-6-/2-deoxyglucose-6-phosphatase: AL522_12910.
  Mannitol => D-Mannitol 1-phosphate. Protein N(pi)-phospho-L-histidine + Mannitol <=> Protein histidine + D-Mannitol 1-phosphate (R02704, EC 2.7.1.197). Catalysed by mannitol PTS system EIICBA or EIICB component: AL522_04830.

Name of this pathway: Fructose and mannose metabolism - Pantoea vagans FDAARGOS_160
KEGG pathway pagg00051
Class: Metabolism > Carbohydrate metabolism

[Modules complete in this genome]
  GDP-Man biosynthesis, Fru-6P => GDP-Man (M01000)
  GDP-6-deoxy-Tal biosynthesis, GDP-Man => GDP-6-deoxy-Tal (M01019)
